l_rhamnosus_GG (BioSystemsUM/lab_models), a genome-scale metabolic model of an organism or community that the file does not name: subsystems with one or two reactions
The model file names no subsystems; reactions are grouped by the subsystem or pathway that their identifiers have in BiGG, VMH, KEGG or MetaCyc, so a group may be only a fragment of its pathway.

Pantothenate and CoA biosynthesis
- ATP + Pantetheine -> ADP + H+ + Pantetheine 4-phosphate in the cytoplasm. ATP:pantetheine 4'-phosphotransferase (EC 2.7.1.33, 2.7.1.34), encoded by LG01969 [LGG_01969].

Glycolysis / Gluconeogenesis;Carbon fixation
- Glyceraldehyde 3-phosphate <-> Dihydroxyacetone phosphate in the cytoplasm. Triosephosphate isomerase (EC 5.3.1.1), encoded by LG00935 [LGG_00935].

Purine catabolism
- AMP + Diphosphate -> Adenine + 5-Phospho-alpha-D-ribose 1-diphosphate in the cytoplasm. AMP:pyrophosphate phosphoribosyltransferase Purine metabolism EC:2.4.2.7 (EC 2.4.2.8), encoded by LG00201 [LGG_00201] or LG00468 [LGG_00468].
- AMP + H2O -> Adenosine + Phosphate in the cytoplasm. Adenosine 5-monophosphate phosphohydrolase Purine metabolism EC:3.1.3.5, encoded by LG02376 [LGG_02376] or LG01370 [LGG_01370] or LG00740 [LGG_00740].

Pentose phosphate pathway;Carbon fixation
- Beta-D-Fructose 6-phosphate + Glyceraldehyde 3-phosphate <-> D-Erythrose 4-phosphate + D-Xylulose 5-phosphate in the cytoplasm. Transketolase 2 (EC 2.2.1.1), encoded by LG00405 [LGG_00405].
- D-Ribulose 5-phosphate <-> D-Xylulose 5-phosphate in the cytoplasm. D-Ribulose-5-Phosphate 3-Epimerase (EC 5.1.3.1), encoded by LG01665 [LGG_01665] or LG00399 [LGG_00399].

NAD Biosynthesis
- Guanosine + Phosphate <-> Guanine + Alpha-D-Ribose 1-phosphate in the cytoplasm. Purine nucleoside phosphorylase  Guanosine   mitochondrial (EC 2.4.2.1, 2.4.2.15), encoded by LG00323 [LGG_00323] or LG01429 [LGG_01429].
- Adenosine + Phosphate <-> Adenine + Alpha-D-Ribose 1-phosphate in the cytoplasm. Purine nucleoside phosphorylase  Adenosine   mitochondrial (EC 2.4.2.1), encoded by LG00323 [LGG_00323] or LG01429 [LGG_01429].

Urea cycle/amino group metabolism
- ATP + L-Glutamate -> ADP + L-Glutamate 5-phosphate in the cytoplasm. Glutamate 5-kinase (m) (EC 2.7.2.11), encoded by LG02366 [LGG_02366].

Pentose and glucuronate interconversions
- Nicotinamide adenine dinucleotide + Xylitol <-> H+ + Nicotinamide adenine dinucleotide - reduced + D-Xylulose in the cytoplasm. Xylitol dehydrogenase  D xyulose forming (EC 1.1.1.14, 1.1.1.9), encoded by LG02744 [LGG_02744] or LG01653 [LGG_01653].
- ATP + L-Xylulose -> ADP + H+ + D-Xylulose 1-phosphate in the cytoplasm. ATP + L-Xylulose => ADP + L-Xylulose 1-phosphate, encoded by LG02684 [LGG_02684] or LG00664 [LGG_00664].

Valine, leucine and isoleucine degradation
- (S)-3-Hydroxyisobutyrate + Nicotinamide adenine dinucleotide <-> H+ + (S)-Methylmalonate semialdehyde + Nicotinamide adenine dinucleotide - reduced in the cytoplasm. 3-Hydroxy-2-methylpropanoate:NAD+ oxidoreductase (EC 1.1.1.31, 1.1.1.35), encoded by LG00288 [LGG_00288].
- Acetyl-CoA + Propanoyl-CoA <-> 2-Methyl-3-acetoacetyl-CoA + Coenzyme A in the cytoplasm. 2-Methylacetyl-CoA thiolase (EC 2.3.1.16, 2.3.1.9), encoded by LG01839 [LGG_01839].

Glyoxylate Metabolism
- H2O + 5,10-Methenyltetrahydrofolate <-> 10-Formyltetrahydrofolate + H+ in the cytoplasm. Methenyltetrahydrofolate cyclohydrolase (EC 1.5.1.15, 3.5.4.9), encoded by LG00808 [LGG_00808].

Cysteine and methionine metabolism
- Hydrogen sulfide + O-Phospho-L-serine -> L-Cysteine + Phosphate in the cytoplasm. O-Phospho-L-serine + Hydrogen sulfide => L-Cysteine + Orthophosphate, encoded by LG00568 [LGG_00568].

Propanoate metabolism
- Coenzyme A + (S)-Methylmalonate semialdehyde + Nicotinamide adenine dinucleotide <-> CO2 + Nicotinamide adenine dinucleotide - reduced + Propanoyl-CoA in the cytoplasm. (S)-Methylmalonate semialdehyde:NAD+ oxidoreductase (CoA-propanoylating) (EC 1.2.1.27), encoded by LG00262 [LGG_00262].
- 2-Oxobutanoate + Coenzyme A <-> Formate + Propanoyl-CoA in the cytoplasm. Propanoyl-CoA:formate C-propanoyltransferase, mitochondria (EC 2.3.1, 2.3.1.54), encoded by LG01357 [LGG_01357].

Nucleotide Metabolism
- AMP + Inorganic triphosphate <-> ADP + Diphosphate in the cytoplasm. AMP + Triphosphate <=> ADP + Diphosphate (EC 2.7.4.3), encoded by LG02466 [LGG_02466].
- Ammonium + ATP + UTP -> ADP + CTP + 2 H+ + Phosphate in the cytoplasm. CTP synthase  NH3 (EC 6.3.4.2), encoded by LG02546 [LGG_02546].

ketogluconate metabolism
- 2-Dehydro-L-idonate + H+ + Nicotinamide adenine dinucleotide phosphate - reduced -> L-Idonate + Nicotinamide adenine dinucleotide phosphate in the cytoplasm. 2-Dehydro-L-idonate + NADPH + H+ => L-Idonate + NADP+, encoded by LG00225 [LGG_00225].

Oxidative Phosphorylation
- ATP [cytoplasm] + H2O [cytoplasm] + 3 H+ [cytoplasm] <-> ADP [cytoplasm] + 4 H+ [extracellular] + Phosphate [cytoplasm]. ATP synthase (four protons for one ATP) (EC 3.6.3.14), encoded by LG01182 [LGG_01182] or LG01178 [LGG_01178] or LG01179 [LGG_01179] or LG01177 [LGG_01177] or LG01181 [LGG_01181] or LG01180 [LGG_01180] or LG01185 [LGG_01185] or LG01184 [LGG_01184].
- H+ + Nicotinamide adenine dinucleotide phosphate - reduced + Oxidized thioredoxin -> Nicotinamide adenine dinucleotide phosphate + Reduced thioredoxin in the cytoplasm. Thioredoxin reductase (NADPH) (EC 1.6.4.5, 1.8.1.9), encoded by LG00875 [LGG_00875] or LG00920 [LGG_00920].

Porphyrin and chlorophyll metabolism
- ATP + L-Glutamate + TRNA (Glu) -> AMP + L-Glutamyl-tRNA(Glu) + H+ + Diphosphate in the cytoplasm. Glutamyl tRNA synthetase (EC 6.1.1, 6.1.1.17, 6.1.1.24), encoded by LG01581 [LGG_01581] or LG01581 [LGG_01581].

polyphosphate metabolism
- ATP + Diphosphate -> ADP + Inorganic triphosphate in the cytoplasm. ATP + Diphosphate => ADP + Triphosphate, encoded by LG01032 [LGG_01032].
- ATP + Phosphate -> ADP + Diphosphate in the cytoplasm. ATP + Orthophosphate => ADP + Diphosphate, encoded by LG01032 [LGG_01032].

Pyrimidine Biosynthesis
- (S)-Dihydroorotate + Nicotinamide adenine dinucleotide -> H+ + Nicotinamide adenine dinucleotide - reduced + Orotate in the cytoplasm. Dihydoorotic acid dehydrogenase (EC 1.3.1.14), encoded by LG01455 [LGG_01455].

Biomass and maintenance functions
- ATP + H2O -> ADP + H+ + Phosphate in the cytoplasm. ATP maintenance requirement (EC 3.6.1.15, 3.6.1.3, 3.6.1.5), encoded by LG00764 [LGG_00764] or LG00474 [LGG_00474] or LG02538 [LGG_02538] or LG02370 [LGG_02370] or LG00182 [LGG_00182].

NADPH repair (prokaryotes)
- (6S)-6beta-Hydroxy-1,4,5,6-tetrahydronicotinamide-adenine dinucleotide phosphate + ADP -> AMP + H+ + Nicotinamide adenine dinucleotide phosphate - reduced + Phosphate in the cytoplasm. ADP + (6S)-6beta-Hydroxy-1,4,5,6-tetrahydronicotinamide-adenine dinucleotide phosphate => AMP + Orthophosphate + NADPH, encoded by LG02377 [LGG_02377].

Glutathione metabolism
- Trypanothione + Tryparedoxin disulfide <-> Trypanothione disulfide + Tryparedoxin in the cytoplasm. Trypanothione + Tryparedoxin disulfide <=> Trypanothione disulfide + Tryparedoxin, no gene assigned.
- 2 Reduced glutathione + Hydrogen peroxide -> Oxidized glutathione + 2 H2O in the cytoplasm. Glutathione peroxidase (EC 1.11.1.9), encoded by LG00856 [LGG_00856].

Glycine, serine and threonine metabolism;Lysine biosynthesis
- L-Aspartate + ATP -> 4-Phospho-L-aspartate + ADP in the cytoplasm. Aspartate kinase (EC 2.7.2.4), encoded by LG00113 [LGG_00113] or LG02156 [LGG_02156].
- 4-Phospho-L-aspartate + H+ + Nicotinamide adenine dinucleotide phosphate - reduced -> L-Aspartate 4-semialdehyde + Nicotinamide adenine dinucleotide phosphate + Phosphate in the cytoplasm. Aspartate-semialdehyde dehydrogenase (EC 1.2.1.11), encoded by LG00115 [LGG_00115].

Glycerophospholipid metabolism
- Dihydroxyacetone phosphate + H+ + Nicotinamide adenine dinucleotide phosphate - reduced -> Glycerol 3-phosphate + Nicotinamide adenine dinucleotide phosphate in the cytoplasm. Glycerol-3-phosphate dehydrogenase [NAD(P)] (EC 1.1.1.94), encoded by LG02159 [LGG_02159] or LG00919 [LGG_00919].
- Glycerol 3-phosphate + O2 -> Dihydroxyacetone phosphate + Hydrogen peroxide in the cytoplasm. Glycerol-3-phosphate oxidase (EC 1.1.3.21), encoded by LG00643 [LGG_00643].

Other Amino Acid Metabolism
- Choline + Nicotinamide adenine dinucleotide -> Betaine aldehyde + H+ + Nicotinamide adenine dinucleotide - reduced in the cytoplasm. Choline dehydrogenase (EC 1.1.1, 1.1.1.1), encoded by LG01228 [LGG_01228].

Cholesterol metabolism
- Geranyl diphosphate + Isopentenyl diphosphate -> Farnesyl diphosphate + Diphosphate in the cytoplasm. Geranyltranstransferase (EC 2.5.1.10), encoded by LG00019 [LGG_00019] or LG01680 [LGG_01680].
- Acetoacetyl-CoA + Acetyl-CoA + H2O <-> Coenzyme A + H+ + Hydroxymethylglutaryl CoA in the cytoplasm. Hydroxymethylglutaryl CoA synthase (EC 2.3.3.10), encoded by LG01837 [LGG_01837].

Inositol Metabolism
- Coenzyme A + Malonate semialdehyde + Nicotinamide adenine dinucleotide -> Acetyl-CoA + CO2 + Nicotinamide adenine dinucleotide - reduced in the cytoplasm. Methylmalonate-semialdehyde dehydrogenase (malonic semialdehyde) (EC 1.2.1, 1.2.1.18, 1.2.1.27), encoded by LG00262 [LGG_00262].

TCA cycle
- ATP + Bicarbonate + Pyruvate -> ADP + H+ + Oxaloacetate + Phosphate in the cytoplasm. Pyruvate carboxylase (EC 6.4.1.1), encoded by LG01329 [LGG_01329].

L-glutamate degradation V (via hydroxyglutarate)
- 2-Hydroxyglutarate + Nicotinamide adenine dinucleotide <-> 2-Oxoglutarate + H+ + Nicotinamide adenine dinucleotide - reduced in the cytoplasm. 2-Hydroxyglutarate + NAD+ <=> 2-Oxoglutarate + NADH + H+, encoded by LG02727 [LGG_02727].

Terpenoid backbone biosynthesis
- Farnesyl diphosphate + 4 Isopentenyl diphosphate -> All-trans-Heptaprenyl diphosphate + 4 Diphosphate in the cytoplasm. trans,trans-Farnesyl diphosphate + 4 Isopentenyl diphosphate => all-trans-Heptaprenyl diphosphate + 4 Diphosphate, encoded by LG02182 [LGG_02182] or LG02310 [LGG_02310] or LG00690 [LGG_00690] or LG02311 [LGG_02311].
- Coenzyme A + R Mevalonate + 2 Nicotinamide adenine dinucleotide <-> 2 H+ + Hydroxymethylglutaryl CoA + 2 Nicotinamide adenine dinucleotide - reduced in the cytoplasm. (R)-Mevalonate + CoA + 2 NAD+ <=> (S)-3-Hydroxy-3-methylglutaryl-CoA + 2 NADH + 2 H+, encoded by LG01838 [LGG_01838].

Methane metabolism
- 5,6,7,8-tetrahydromethanopterin + H+ + L-Serine <-> 5,10-Methylenetetrahydromethanopterin + Glycine + H2O in the cytoplasm. L-Serine + 5,6,7,8-Tetrahydromethanopterin <=> 5,10-Methylenetetrahydromethanopterin + Glycine + H2O, encoded by LG01174 [LGG_01174] or LG02888 [LGG_02888].

Amino sugar and nucleotide sugar metabolism
- D-Glucosamine 6-phosphate + H2O -> Ammonium + Beta-D-Fructose 6-phosphate in the cytoplasm. D-glucosamine-6-phosphate aminohydrolase (ketol isomerizing) (EC 3.5.99.6), encoded by LG02913 [LGG_02913].

Coenzymes and prosthetic groups
- 5-amino-1-(5-phospho-D-ribosyl)imidazole + H2O -> 4-Amino-5-hydroxymethyl-2-methylpyrimidine + Glycolaldehyde + 0.5 O2 + Phosphate in the cytoplasm. 4 amino 5 hydroxymethyl 2 methylpyrimidine synthetase, encoded by LG00868 [LGG_00868] or LG02304 [LGG_02304] or LG02021 [LGG_02021].

Vitamin B6 metabolism
- H2O + O2 + Pyridoxamine -> Ammonium + Hydrogen peroxide + Pyridoxal in the cytoplasm. Pyridoxamine:oxygen oxidoreductase (deaminating) (EC 1.4.3, 1.4.3.5), encoded by LG01090 [LGG_01090].
- O2 + Pyridoxine -> Hydrogen peroxide + Pyridoxal in the cytoplasm. Pyridoxine oxidase (EC 1.1.3.12, 1.4.3.5), encoded by LG01090 [LGG_01090].

UREA CYCLE
- (S)-2-Aminobutanoate + 2-Oxoglutarate <-> 2-Oxobutanoate + L-Glutamate in the cytoplasm. Alanine Transaminase (EC 2.6.1.42), encoded by LG02028 [LGG_02028].

Cell Wall/Membrane/Envelope Metabolism
- Acyl phosphate + Glycerol 3-phosphate -> 1 Acyl sn glycerol 3 phosphate L rhamnosus + Phosphate in the cytoplasm. Glycerol-3-phosphate acyltransferase, encoded by LG01418 [LGG_01418].
- 1,2-Diacyl-sn-glycerol + ATP -> ADP + H+ + Phosphatidate L rhamnosus in the cytoplasm. Diacylglycerol kinase, encoded by LG01641 [LGG_01641] or LG00479 [LGG_00479] or LG01096 [LGG_01096].

Citric Acid Cycle
- L-Malate <-> Fumarate + H2O in the cytoplasm. Fumarase (EC 4.2.1.2), encoded by LG02807 [LGG_02807].

CoA Catabolism
- ATP + N-Pantothenoylcysteine -> N-((R)-4-Phosphopantothenoyl)-L-cysteine + ADP in the cytoplasm. ATP:pantothenate 4-phosphotransferase Pantothenate and CoA biosynthesis EC:2.7.1.33, encoded by LG01969 [LGG_01969].

Complex Alcohol Metabolism
- 2 phenylethanol + Nicotinamide adenine dinucleotide <-> H+ + Nicotinamide adenine dinucleotide - reduced + Phenylacetaldehyde in the cytoplasm. Aldehyde dehydrogenase  2 phenylethanol  NAD   mitochondrial (EC 1.1.1.1, 1.1.1.90), encoded by LG02693 [LGG_02693].

D-Glutamine and D-glutamate metabolism
- D-Glutamine + H2O -> Ammonium + D-Glutamate in the cytoplasm. D-Glutamine + H2O => D-Glutamate + Ammonia, encoded by LG01810 [LGG_01810] or LG00478 [LGG_00478].

Carbon fixation
- H2O + Sedoheptulose 1,7-bisphosphate -> Phosphate + Sedoheptulose 7-phosphate in the cytoplasm. Sedoheptulose-bisphosphatase (EC 3.1.3.11, 3.1.3.37), encoded by LG02923 [LGG_02923].
- Sedoheptulose 1,7-bisphosphate -> Dihydroxyacetone phosphate + D-Erythrose 4-phosphate in the cytoplasm. Sedoheptulose 1,7-bisphosphate D-glyceraldehyde-3-phosphate-lyase (EC 4.1.2, 4.1.2.13), encoded by LG00524 [LGG_00524] or LG02756 [LGG_02756] or LG00414 [LGG_00414] or LG02751 [LGG_02751] or LG00193 [LGG_00193].

Amino acid metabolism: Lysine biosynthesis
- L-Aspartate 4-semialdehyde + Pyruvate -> (2S,4S)-4-Hydroxy-2,3,4,5-tetrahydrodipicolinate + H2O + H+ in the cytoplasm. 4-hydroxy-tetrahydrodipicolinate synthase, encoded by LG00109 [LGG_00109].
- (2S,4S)-4-Hydroxy-2,3,4,5-tetrahydrodipicolinate + H+ + Nicotinamide adenine dinucleotide phosphate - reduced -> H2O + Nicotinamide adenine dinucleotide phosphate + 2,3,4,5-Tetrahydrodipicolinate in the cytoplasm. 4-hydroxy-tetrahydrodipicolinate reductase, encoded by LG00108 [LGG_00108].

Butanoate metabolism
- H+ + Bicarbonate <-> CO2 + H2O in the cytoplasm. HCO3 equilibration reaction (EC 4.2.1.1), no gene assigned.

N6-L-threonylcarbamoyladenosine37-modified tRNA biosynthesis
- ATP + 2 H+ + Bicarbonate + L-Threonine -> L-Threonylcarbamoyladenylate + H2O + Diphosphate in the cytoplasm. L-Threonine + ATP + HCO3- + H+ => L-Threonylcarbamoyladenylate + Diphosphate + H2O, encoded by LG01173 [LGG_01173] or LG02123 [LGG_02123].

tRNA Metabolism
- ATP + L-Glutamate + TRNA(Gln) -> AMP + L-Glutamyl-tRNA(Gln) + H+ + Diphosphate in the cytoplasm. Glutamyl-tRNA synthetase (Gln) (EC 6.1.1.24), encoded by LG01581 [LGG_01581].

Biosynthesis of steroids
- 4-(cytidine 5-diphospho)-2-C-methyl-D-erythritol + ATP <-> 2-phospho-4-(cytidine 5-diphospho)-2-C-methyl-D-erythritol + ADP + H+ in the cytoplasm. 4-(cytidine 5'-diphospho)-2-C-methyl-D-erythritol kinase (EC 2.7.1.148), encoded by LG02568 [LGG_02568].
- Farnesyl diphosphate + Isopentenyl diphosphate -> Geranylgeranyl diphosphate + Diphosphate in the cytoplasm. Geranylgeranyl diphosphate synthase (EC 2.5.1.29), encoded by LG01680 [LGG_01680].

Folate biosynthesis
- ATP + L-Glutamate + 5,6,7,8-Tetrahydrofolate -> ADP + H+ + Phosphate + Tetrahydrofolyl Glu 2 in the cytoplasm. Tetrahydrofolate:L-glutamate gamma-ligase (ADP-forming) (EC 6.3.2.17), encoded by LG01262 [LGG_01262] or LG01102 [LGG_01102].
- ATP + L-Glutamate + Tetrahydrofolyl Glu 2 <-> THF-polyglutamate + ADP + Phosphate in the cytoplasm. ATP + THF-polyglutamate(n) + L-Glutamate <=> ADP + Orthophosphate + THF-polyglutamate(n+1), encoded by LG01102 [LGG_01102] or LG01262 [LGG_01262].

Secondary transporters
- Alpha D-glucose [extracellular] + H+ [extracellular] <-> Alpha D-glucose [cytoplasm] + H+ [cytoplasm]. a-D-glucose transport in via proton symport, encoded by LG01084 [LGG_01084].

Alanine and aspartate metabolism;Nitrogen metabolism
- L-Asparagine + H2O -> Ammonium + L-Aspartate in the cytoplasm. Asparaginase (EC 3.5.1.1, 3.5.1.38, 3.5.5.4), encoded by LG02256 [LGG_02256].

Pyruvate Met
- Acetyl phosphate + H2O -> Acetate + H+ + Phosphate in the cytoplasm. Acylphosphatase (2) (EC 3.6.1.7), encoded by LG01342 [LGG_01342].

Aminosugar metabolism
- Chitobiose + H2O -> 2 N-Acetyl-D-glucosamine in the cytoplasm. Beta-N-acetylhexosaminidase Aminosugars metabolism EC:3.2.1.52, encoded by LG00423 [LGG_00423].
- UDP-N-acetyl-D-glucosamine <-> UDP-N-acetyl-D-galactosamine in the cytoplasm. UDP-N-acetylglucosamine 4-epimerase (EC 5.1.3.2, 5.1.3.7), encoded by LG00441 [LGG_00441].

NADH repair (prokaryotes)
- (6S)-6beta-Hydroxy-1,4,5,6-tetrahydronicotinamide-adenine dinucleotide + ADP -> AMP + H+ + Nicotinamide adenine dinucleotide - reduced + Phosphate in the cytoplasm. ADP + (6S)-6beta-Hydroxy-1,4,5,6-tetrahydronicotinamide-adenine dinucleotide => AMP + Orthophosphate + NADH, encoded by LG02377 [LGG_02377].

Methylglyoxal Metabolism
- H+ + Methylglyoxal + Nicotinamide adenine dinucleotide phosphate - reduced -> L-Lactaldehyde + Nicotinamide adenine dinucleotide phosphate in the cytoplasm. L-Lactaldehyde:NADP+ 1-oxidoreductase (EC 1.1.1.283, 1.2.1.49), encoded by LG00739 [LGG_00739] or LG02404 [LGG_02404].

Biotin metabolism
- ATP + Biotin + H+ -> Biotinyl-5\'-AMP + Diphosphate in the cytoplasm. Biotin acetyl CoA carboxylase ligase (EC 6.2.1.11, 6.3.4.10, 6.3.4.11), encoded by LG00797 [LGG_00797].
- Biotinyl-5\'-AMP + Apo-[carboxylase] -> AMP + Holo-carboxylase + H+ in the cytoplasm. Holocarboxylase synthestase (biotin protein ligase), encoded by LG00797 [LGG_00797].

Fatty acid oxidation
- ATP + Coenzyme A + Hexadecanoate (n-C16:0) -> AMP + H+ + Palmitoyl-CoA (n-C16:0CoA) + Diphosphate in the cytoplasm. Palmitate:CoA ligase (AMP-forming) Fatty acid metabolism EC:6.2.1.3, encoded by LG02864 [LGG_02864].

Glycerolipid metabolism
- Coenzyme A + Phosphatidate L rhamnosus -> Acyl-CoA + 1 Acyl sn glycerol 3 phosphate L rhamnosus in the cytoplasm. Phosphatidate + CoA => 1-Acyl-sn-glycerol 3-phosphate + Acyl-CoA, encoded by LG01631 [LGG_01631].
- Digalactosyl-diacylglycerol + H2O <-> 1,2-Diacyl-3-beta-D-galactosyl-sn-glycerol + Beta D-Galactose in the cytoplasm. Digalactosyl-diacylglycerol + H2O <=> 1,2-Diacyl-3-beta-D-galactosyl-sn-glycerol + D-Galactose, encoded by LG01280 [LGG_01280] or LG00058 [LGG_00058] or LG02079 [LGG_02079] or LG01644 [LGG_01644] or LG01001 [LGG_01001].

ATP-driven transport
- ATP [cytoplasm] + H2O [cytoplasm] + L-Lysine [extracellular] -> ADP [cytoplasm] + H+ [cytoplasm] + L-Lysine [cytoplasm] + Phosphate [cytoplasm]. L-lysine transport via ABC system (EC 3.6.3.21), encoded by (LG01357 [LGG_01357] and LG01356 [LGG_01356] and LG02816 [LGG_02816]) or (LG02848 [LGG_02848] and LG02849 [LGG_02849]).
- L-Arginine [extracellular] + ATP [cytoplasm] + H2O [cytoplasm] -> ADP [cytoplasm] + L-Arginine [cytoplasm] + H+ [cytoplasm] + Phosphate [cytoplasm]. L-arginine transport via ABC system (EC 3.6.3.21), encoded by LG01357 [LGG_01357] and LG01356 [LGG_01356] and LG02816 [LGG_02816].

tRNA charging
- L-Asparagine + ATP + TRNA Asn C10H17O10PR2 -> AMP + L-Asparaginyl-tRNA(Asn) + H+ + Diphosphate in the cytoplasm. Asparaginyl tRNA synthetase (EC 6.1.1.22), encoded by LG01491 [LGG_01491].

Glycine and Serine Metabolism
- Glycine + H2O + 5,10-Methylenetetrahydrofolate <-> L-Serine + 5,6,7,8-Tetrahydrofolate in the cytoplasm. Glycine hydroxymethyltransferase  reversible (EC 2.1.2.1), encoded by LG01174 [LGG_01174].

Sterol Biosynthesis
- ATP + R Mevalonate -> R 5 Phosphomevalonate + ADP + H+ in the cytoplasm. Mevalonate kinase atp (EC 2.7.1.36), encoded by LG01498 [LGG_01498].

PEP-dependent transporter
- Phosphoenolpyruvate [cytoplasm] + D-Sorbitol [extracellular] -> Pyruvate [cytoplasm] + D-Sorbitol 6-phosphate [cytoplasm]. D-sorbitol transport via PEP:Pyr PTS, encoded by LG02717 [LGG_02717] and LG02718 [LGG_02718] and LG02719 [LGG_02719] and LG00872 [LGG_00872].

Sulfur metabolism
- H2O + L-Homocysteine -> 2-Oxobutanoate + Ammonium + Hydrogen sulfide in the cytoplasm. L-Homocysteine + H2O => Hydrogen sulfide + Ammonia + 2-Oxobutanoate, encoded by LG00571 [LGG_00571].

Raffinose Metabolism
- H2O + Raffinose -> Beta-D-fructose + Melibiose in the cytoplasm. Raffinose hydrolyzing enzyme (EC 3.2.1.26), encoded by LG01685 [LGG_01685].